Cardiolipin Biosynthesis CL(i-12:0/i-14:0/18:2(9Z,11Z)/19:0) (SMP0501018)

Organism: Mus musculus
Category: Metabolite Pathway / Metabolic

Reactions among these elements
1. Dihydroxyacetone phosphate + NADH => Glycerol 3-phosphate + NAD; catalysed by Glycerol-3-phosphate dehydrogenase [NAD(+)], cytoplasmic (Gpd1)
2. Isododecanoyl-CoA + Glycerol 3-phosphate => Coenzyme A + LysoPA(i-12:0/0:0); catalysed by Glycerol-3-phosphate acyltransferase
3. LysoPA(i-12:0/0:0) + Isotetradecanoyl-CoA => PA(i-12:0/i-14:0) + Coenzyme A; catalysed by 1-Acyl-sn-glycerol-3-phosphate acyltransferase epsilon
4. Cytidine triphosphate + PA(i-12:0/i-14:0) => Pyrophosphate + CDP-DG(i-12:0/i-14:0); catalysed by Phosphatidate cytidylyltransferase 2
5. CDP-DG(i-12:0/i-14:0) + Glycerol 3-phosphate => PGP(i-12:0/i-14:0) + Cytidine monophosphate; catalysed by CDP-diacylglycerol--glycerol-3-phosphate 3-phosphatidyltransferase, mitochondrial

Proteins
Glycerol-3-phosphate dehydrogenase [NAD(+)], cytoplasmic (Gpd1, P13707); Glycerol-3-phosphate dehydrogenase [NAD(+)], cytoplasmic (Gpd1, Q5DTS5); 1-Acyl-sn-glycerol-3-phosphate acyltransferase epsilon (Agpat5, Q9D1E8); 1-acyl-sn-glycerol-3-phosphate acyltransferase epsilon (Agpat5, Q8CGN6); Phosphatidate cytidylyltransferase 2 (Cds2, Q99L43); Phosphatidate cytidylyltransferase 2 (Cds2, Q6NSU1); CDP-diacylglycerol--glycerol-3-phosphate 3-phosphatidyltransferase, mitochondrial (Pgs1, Q8BHF7); CDP-diacylglycerol--glycerol-3-phosphate 3-phosphatidyltransferase, mitochondrial (Pgs1, Q8R4R7); Phosphatidylglycerophosphatase and protein-tyrosine phosphatase 1 (Ptpmt1, Q66GT5); Phosphatidylglycerophosphatase and protein-tyrosine phosphatase 1 (Ptpmt1, Q9D622); Glycerol-3-phosphate acyltransferase; Cardiolipin synthase

Genes in the diagram
Gpam, Crls1

Metabolites
CDP-DG(i-12:0/i-14:0); Coenzyme A; Cytidine monophosphate; Cytidine triphosphate; Dihydroxyacetone phosphate; Glycerol 3-phosphate; Hydrogen Ion; Isododecanoyl-CoA; Isotetradecanoyl-CoA; LysoPA(i-12:0/0:0); NAD; NADH; PA(i-12:0/i-14:0); PG(16:0/16:0); PGP(i-12:0/i-14:0); Phosphate; Pyrophosphate; Water

Description
Cardiolipin (CL) is an important component of the inner mitochondrial membrane where it constitutes about 20% of the total lipid composition. It is essential for the optimal function of numerous enzymes that are involved in mitochondrial energy metabolism (Wikipedia). Cardiolipin biosynthesis occurs mainly in the mitochondria, but there also exists an alternative synthesis route for CDP-diacylglycerol that takes place in the endoplasmic reticulum. This second route may supplement this pathway. All membrane-localized enzymes are coloured dark green in the image. First, dihydroxyacetone phosphate (or glycerone phosphate) from glycolysis is used by the cytosolic enzyme glycerol-3-phosphate dehydrogenase [NAD(+)] to synthesize sn-glycerol 3-phosphate. Second, the mitochondrial outer membrane enzyme glycerol-3-phosphate acyltransferase esterifies an acyl-group to the sn-1 position of sn-glycerol 3-phosphate to form 1-acyl-sn-glycerol 3-phosphate (lysophosphatidic acid or LPA). Third, the enzyme 1-acyl-sn-glycerol-3-phosphate acyltransferase converts LPA into phosphatidic acid (PA or 1,2-diacyl-sn-glycerol 3-phosphate) by esterifying an acyl-group to the sn-2 position of the glycerol backbone. PA is then transferred to the inner mitochondrial membrane to continue cardiolipin synthesis. Fourth, magnesium-dependent phosphatidate cytidylyltransferase catalyzes the conversion of PA into CDP-diacylglycerol. Fifth, CDP-diacylglycerol--glycerol-3-phosphate 3-phosphatidyltransferase synthesizes phosphatidylglycerophosphate (PGP). Sixth, phosphatidylglycerophosphatase and protein-tyrosine phosphatase dephosphorylates PGP to form phosphatidylglycerol (PG). Last, cardiolipin synthase catalyzes the synthesis of cardiolipin by transferring a phosphatidyl group from a second CDP-diacylglycerol to PG. It requires a divalent metal cation cofactor.

References
PMID 3027100, PMID 3755721, PMID 3015943, PMID 1721057, PMID 16682971, PMID 16141072